Pathway: RNA degradation - Bifidobacterium animalis subsp. lactis BB-12
KEGG pathway bbb03018
Organism: Bifidobacterium animalis subsp. lactis BB-12 (Prokaryotes > Bacteria > Actinomycetota > Bifidobacterium)
Projected from a reference pathway through KEGG orthologs, so not all of it need apply to this organism.
Class: Genetic Information Processing > Folding, sorting and degradation

The correct processing, quality control and turnover of cellular RNA molecules are critical to many aspects in the expression of genetic information. In eukaryotes, two major pathways of mRNA decay exist and both pathways are initiated by poly(A) shortening of the mRNA. In the 5' to 3' pathway, this is followed by decapping which then permits the 5' to 3' exonucleolytic degradation of transcripts. In the 3' to 5' pathway, the exosome, a large multisubunit complex, plays a key role. The exosome exists in archaeal cells, too. In bacteria, endoribonuclease E, a key enzyme involved in RNA decay and processing, organizes a protein complex called degradosome. RNase E or R interacts with the phosphate-dependent exoribonuclease polynucleotide phosphorylase, DEAD-box helicases, and additional factors in the RNA-degrading complex.

[Genes]
BIF_00201: Rne/Rng family ribonuclease [K08300; EC 3.1.26.12]
eno (BIF_01197): phosphopyruvate hydratase [K01689; EC 4.2.1.11]
BIF_00099: polyribonucleotide nucleotidyltransferase [K00962; EC 2.7.7.8]
recQ (BIF_01869): DNA helicase RecQ [K03654; EC 5.6.2.4]
rho (BIF_00700): transcription termination factor Rho [K03628]
BIF_01983: ribonuclease J [K12574; EC 3.1.-.-]
dnaK (BIF_01614): molecular chaperone DnaK [K04043]
groL (BIF_00400): chaperonin GroEL [K04077; EC 5.6.1.7]
BIF_01426: RNA degradosome polyphosphate kinase [K00937; EC 2.7.4.1]
BIF_01673: CCA tRNA nucleotidyltransferase [K00974; EC 2.7.7.72, 3.1.3.-, 3.1.4.-]
